One subsystem of HS_578T (SysBioChalmers/EnzymeConstrained_humanModels), a genome-scale metabolic model of Homo sapiens: 14 reactions and 18 genes.

- ATP + H+ + selenate → adenylylselenate + PPi in the cytosol. HMR_7128 (EC 2.7.7.4), encoded by PAPSS1 or PAPSS2.
- adenylylselenate + ATP → 3-phosphoadenylylselenate + ADP + H+ in the cytosol. HMR_7129 (EC 2.7.1.25), encoded by PAPSS1 or PAPSS2.
- 3-phosphoadenylylselenate + NADPH → H+ + NADP+ + PAP + selenite in the cytosol. HMR_7130, no gene assigned.
- 4 H+ + 3 NADPH + selenite ⇌ 3 H2O + 3 NADP+ + selenide in the cytosol. HMR_7131 (EC 1.8.1.9), encoded by TXNRD2 or TXNRD3 or TXNRD1.
- alanine + H+ + pyridoxal-phosphate + selenide ⇌ pyridoxine-phosphate + selenocysteine in the cytosol. HMR_7133 (EC 4.4.1.16), encoded by SCLY.
- H2O + selenocystathionine ⇌ 2-oxobutyrate + H+ + NH3 + selenocysteine in the cytosol. HMR_7134 (EC 4.4.1.1), encoded by CTH.
- H2O + selenomethionine ⇌ 2-oxobutyrate + H+ + methaneselenol + NH3 in the cytosol. HMR_7137 (EC 4.4.1.1), encoded by CTH.
- H+ + SAH + se-methyl-L-selenocysteine ⇌ SAM + selenocysteine in the cytosol. HMR_7140 (EC 2.1.1.9), no gene assigned.
- H2O + selenocystathionine → selenohomocysteine + serine in the cytosol. HMR_7135 (EC 4.2.1.22), encoded by CBS.
- H2O + se-adenosyl-L-selenohomocysteine ⇌ adenosine + selenohomocysteine in the cytosol. HMR_7136 (EC 3.3.1.1), encoded by AHCY or AHCYL2 or AHCYL1.
- H+ + NADPH + O2 + selenomethionine → H2O + NADP+ + selenomethionine-se-oxide in the cytosol. HMR_7138 (EC 1.14.13.8), encoded by FMO4. PMID 17173378, 15037206.
- ATP + H2O + selenomethionine ⇌ Pi + PPi + se-adenosylselenomethionine in the cytosol. HMR_7139 (EC 2.5.1.6), encoded by MAT2B or MAT2A.
- H2O + se-methyl-L-selenocysteine → H+ + methaneselenol + NH3 + pyruvate in the cytosol. HMR_7141 (EC 4.4.1.16), encoded by SCLY.
- DNA + se-adenosylselenomethionine → DNA-5-methylcytosine + H+ + se-adenosyl-L-selenohomocysteine in the nucleus. HMR_8640 (EC 2.1.1.37), encoded by (DNMT3B and DNMT1) or TRDMT1 or DNMT3A.

Genes: PAPSS1, PAPSS2, TXNRD2, TXNRD3, TXNRD1, SCLY, CTH, CBS, AHCY, AHCYL2, AHCYL1, FMO4, MAT2B, MAT2A, DNMT3B, DNMT1, TRDMT1, DNMT3A

Subsystem: Metabolism of other amino acids